Urea cycle in Streptococcus pneumoniae 3063 00
Subsystem of AGORA2 Streptococcus pneumoniae 3063 00, a genome-scale metabolic model of Streptococcus pneumoniae 3063 00, version 2.01. It holds 4 reactions and 2 genes.

reaction | equation | compartment | EC | gene rule | PMID
L-Glutamate 5-Semialdehyde Dehydratase (Spontaneous) | L-Glutamate 5-semialdehyde => 1-Pyrroline-5-carboxylate + H2O + H+ | cytosol | - | - | -
ornithine carbamoyltransferase | Carbamoyl phosphate + Ornithine <=> L-citrulline + H+ + phosphate | cytosol | 2.1.3.3 | 760876.3.2055_21.peg | -
Ornithine Decarboxylase | H+ + Ornithine => CO2 + Putrescine | cytosol | 4.1.1.17 | - | -
Spermidine Synthase | S-Adenosylmethioninamine + Putrescine => 5-Methylthioadenosine + H+ + Spermidine | cytosol | 2.5.1.16 | SPAR135_RS07435 | -